Pathway: Lysine degradation - Altererythrobacter sp. BO-6
KEGG pathway alh00310
Organism: Altererythrobacter sp. BO-6 (Prokaryotes > Bacteria > Alphaproteobacteria > Altererythrobacter)
Genes are placed on KEGG's reference pathway by orthology. The organism may not use every step.
Class: Metabolism > Amino acid metabolism

Reactions
* 5-Oxopentanoate <=> Glutarate. 5-Oxopentanoate + NAD+ + H2O <=> Glutarate + NADH + H+ (R02401, EC 1.2.1.20). Catalysed by succinate-semialdehyde dehydrogenase / glutarate-semialdehyde dehydrogenase: G6N82_10425, G6N82_13030.
* Glutaryl-CoA => Crotonoyl-CoA. Glutaryl-CoA + Electron-transferring flavoprotein <=> Crotonoyl-CoA + Reduced electron-transferring flavoprotein + CO2 (R02488, EC 1.3.8.6). Catalysed by glutaryl-CoA dehydrogenase: G6N82_13065.
* Crotonoyl-CoA => (S)-3-Hydroxybutanoyl-CoA. (S)-3-Hydroxybutanoyl-CoA <=> Crotonoyl-CoA + H2O (R03026, EC 4.2.1.17). Catalysed by enoyl-CoA hydratase: G6N82_05830; 3-hydroxyacyl-CoA dehydrogenase / enoyl-CoA hydratase / 3-hydroxybutyryl-CoA epimerase: G6N82_11805.
* (S)-3-Hydroxybutanoyl-CoA <=> Acetoacetyl-CoA. (S)-3-Hydroxybutanoyl-CoA + NAD+ <=> Acetoacetyl-CoA + NADH + H+ (R01975, EC 1.1.1.35). Catalysed by 3-hydroxyacyl-CoA dehydrogenase / enoyl-CoA hydratase / 3-hydroxybutyryl-CoA epimerase: G6N82_11805.
* Acetoacetyl-CoA => Acetyl-CoA. 2 Acetyl-CoA <=> CoA + Acetoacetyl-CoA (R00238, EC 2.3.1.9). Catalysed by acetyl-CoA C-acetyltransferase: G6N82_07870, G6N82_07915, G6N82_10505, G6N82_10510, G6N82_10890, G6N82_11760, G6N82_12345, G6N82_00555.
* [Dihydrolipoyllysine-residue succinyltransferase] S-glutaryldihydrolipoyllysine => Glutaryl-CoA. Glutaryl-CoA + Enzyme N6-(dihydrolipoyl)lysine <=> CoA + [Dihydrolipoyllysine-residue succinyltransferase] S-glutaryldihydrolipoyllysine (R02571, EC 2.3.1.61). Catalysed by 2-oxoglutarate dehydrogenase E2 component (dihydrolipoamide succinyltransferase): odhB (G6N82_14235).
* Enzyme N6-(dihydrolipoyl)lysine => Enzyme N6-(lipoyl)lysine. Enzyme N6-(dihydrolipoyl)lysine + NAD+ <=> Enzyme N6-(lipoyl)lysine + NADH + H+ (R07618, EC 1.8.1.4). Catalysed by dihydrolipoyl dehydrogenase: lpdA (G6N82_14230), lpdA (G6N82_01015).
* 4-Trimethylammoniobutanal => 4-Trimethylammoniobutanoate. 4-Trimethylammoniobutanal + NAD+ + H2O <=> 4-Trimethylammoniobutanoate + NADH + H+ (R03283, EC 1.2.1.3). Catalysed by aldehyde dehydrogenase (NAD+): G6N82_11705.
